A KEGG organism pathway
Organism: Saccharolobus shibatae (Prokaryotes > Archaea > Thermoproteota > Saccharolobus)
Derived from the reference map by orthology, which does not show that the pathway is active here.

Reaction sequence 1:
1) L-Glutamine => Carbamoyl phosphate. 2 ATP + L-Glutamine + HCO3- + H2O <=> 2 ADP + Orthophosphate + L-Glutamate + Carbamoyl phosphate (R00575, EC 6.3.5.5). Catalysed by carbamoyl-phosphate synthase large subunit: J5U23_02763; carbamoyl-phosphate synthase small subunit: J5U23_02764.
2) Carbamoyl phosphate => N-Carbamoyl-L-aspartate. Carbamoyl phosphate + L-Aspartate <=> Orthophosphate + N-Carbamoyl-L-aspartate (R01397, EC 2.1.3.2). Catalysed by aspartate carbamoyltransferase catalytic subunit: J5U23_02787; aspartate carbamoyltransferase regulatory subunit: J5U23_02788.
3) N-Carbamoyl-L-aspartate => (S)-Dihydroorotate. (S)-Dihydroorotate + H2O <=> N-Carbamoyl-L-aspartate (R01993, EC 3.5.2.3). Catalysed by dihydroorotase: J5U23_02790.
4) (S)-Dihydroorotate => Orotate. (S)-Dihydroorotate + Fumarate <=> Orotate + Succinate (R01867, EC 1.3.98.1). Catalysed by dihydroorotate dehydrogenase (fumarate): J5U23_02791.
5) Orotate + 5-Phospho-alpha-D-ribose 1-diphosphate => Orotidine 5'-phosphate. Orotidine 5'-phosphate + Diphosphate <=> Orotate + 5-Phospho-alpha-D-ribose 1-diphosphate (R01870, EC 2.4.2.10). Catalysed by orotate phosphoribosyltransferase: J5U23_02786.
6) Orotidine 5'-phosphate => UMP. Orotidine 5'-phosphate <=> UMP + CO2 (R00965, EC 4.1.1.23). Catalysed by orotidine-5'-phosphate decarboxylase: J5U23_02785.

Reaction sequence 2:
1) UMP <=> UDP. ATP + UMP <=> ADP + UDP (R00158, EC 2.7.4.22). Catalysed by uridylate kinase: J5U23_02499.
2) UDP <=> UTP. ATP + UDP <=> ADP + UTP (R00156, EC 2.7.4.6). Catalysed by nucleoside-diphosphate kinase: J5U23_00027.
3) UTP => CTP. ATP + UTP + Ammonia <=> ADP + Orthophosphate + CTP (R00571, EC 6.3.4.2). Catalysed by CTP synthase: J5U23_00055. Alternatively: ATP + UTP + L-Glutamine + H2O <=> ADP + Orthophosphate + CTP + L-Glutamate (R00573, EC 6.3.4.2). Catalysed by CTP synthase: J5U23_00055.
4) CTP <=> CDP. ATP + CDP <=> ADP + CTP (R00570, EC 2.7.4.6). Catalysed by nucleoside-diphosphate kinase: J5U23_00027.

Reaction sequence 3:
1) GTP => (8S)-3',8-Cyclo-7,8-dihydroguanosine 5'-triphosphate. GTP + S-Adenosyl-L-methionine + Reduced acceptor <=> (8S)-3',8-Cyclo-7,8-dihydroguanosine 5'-triphosphate + 5'-Deoxyadenosine + L-Methionine + Acceptor (R09394, EC 4.1.99.22). Catalysed by GTP 3',8-cyclase: J5U23_03077.
2) (8S)-3',8-Cyclo-7,8-dihydroguanosine 5'-triphosphate => Precursor Z. (8S)-3',8-Cyclo-7,8-dihydroguanosine 5'-triphosphate + H2O <=> Precursor Z + Diphosphate (R11372, EC 4.6.1.17). Catalysed by cyclic pyranopterin monophosphate synthase: J5U23_02634.
3) Precursor Z => Molybdopterin. Precursor Z + 2 Thiocarboxy-[sulfur-carrier protein] <=> Molybdopterin + 2 Sulfur-carrier protein (R09395, EC 2.8.1.12). Catalysed by MoaE-MoaD fusion protein: J5U23_01205.
4) Molybdopterin => Adenylated molybdopterin. ATP + Molybdopterin <=> Diphosphate + Adenylated molybdopterin (R09726, EC 2.7.7.75). Catalysed by molybdopterin adenylyltransferase: J5U23_00230.
5) Adenylated molybdopterin => Molybdoenzyme molybdenum cofactor. Adenylated molybdopterin + Molybdate <=> Molybdoenzyme molybdenum cofactor + AMP + H2O (R09735, EC 2.10.1.1). Catalysed by molybdopterin molybdotransferase: J5U23_02734.

Reaction sequence 4 (genes listed for only part of it):
1) Glycine + NAD+ => ADP-5-ethyl-4-methylthiazole-2-carboxylate. NAD+ + Glycine + Hydrogen sulfide <=> Nicotinamide + ADP-5-ethyl-4-methylthiazole-2-carboxylate + 3 H2O (R12026, EC 2.4.2.59). Catalysed by sulfide-dependent adenosine diphosphate thiazole synthase: J5U23_03002.
2) ADP-5-ethyl-4-methylthiazole-2-carboxylate => 2-(2-Carboxy-4-methylthiazol-5-yl)ethyl phosphate. Reaction R10711. No gene is listed for this step.
3) New starting compound: Aminoimidazole ribotide => 4-Amino-2-methyl-5-(phosphooxymethyl)pyrimidine. Aminoimidazole ribotide + S-Adenosyl-L-methionine <=> 4-Amino-2-methyl-5-(phosphooxymethyl)pyrimidine + 5'-Deoxyadenosine + L-Methionine + Formate + CO (R03472, EC 4.1.99.17). Catalysed by phosphomethylpyrimidine synthase: J5U23_01491.
4) 4-Amino-2-methyl-5-(phosphooxymethyl)pyrimidine => 4-Amino-5-hydroxymethyl-2-methylpyrimidine diphosphate. ATP + 4-Amino-2-methyl-5-(phosphooxymethyl)pyrimidine <=> ADP + 4-Amino-5-hydroxymethyl-2-methylpyrimidine diphosphate (R04509, EC 2.7.4.7). Catalysed by hydroxymethylpyrimidine kinase / phosphomethylpyrimidine kinase / thiamine-phosphate diphosphorylase: J5U23_01206.
5) 4-Amino-5-hydroxymethyl-2-methylpyrimidine diphosphate + 2-(2-Carboxy-4-methylthiazol-5-yl)ethyl phosphate => Thiamin monophosphate. 4-Amino-5-hydroxymethyl-2-methylpyrimidine diphosphate + 2-(2-Carboxy-4-methylthiazol-5-yl)ethyl phosphate <=> Thiamin monophosphate + Diphosphate + CO2 (R10712, EC 2.5.1.3). Catalysed by hydroxymethylpyrimidine kinase / phosphomethylpyrimidine kinase / thiamine-phosphate diphosphorylase: J5U23_01206; thiamine-phosphate diphosphorylase: J5U23_00209.
6) Thiamin monophosphate => Thiamin diphosphate. ATP + Thiamin monophosphate <=> ADP + Thiamin diphosphate (R00617, EC 2.7.4.16). Catalysed by thiamine-monophosphate kinase: J5U23_00019.

Reaction sequence 5:
1) IMP => N6-(1,2-Dicarboxyethyl)-AMP. GTP + IMP + L-Aspartate <=> GDP + Orthophosphate + N6-(1,2-Dicarboxyethyl)-AMP (R01135, EC 6.3.4.4). Catalysed by adenylosuccinate synthase: J5U23_00014.
2) N6-(1,2-Dicarboxyethyl)-AMP => AMP. N6-(1,2-Dicarboxyethyl)-AMP <=> Fumarate + AMP (R01083, EC 4.3.2.2). Catalysed by adenylosuccinate lyase: J5U23_00017.
3) AMP => ADP. ATP + AMP <=> 2 ADP (R00127, EC 2.7.4.3). Catalysed by adenylate kinase: J5U23_02713; adenylate kinase: J5U23_02973.
4) ADP => ATP. ATP + NDP <=> ADP + Nucleoside triphosphate (R00331, EC 2.7.4.6). Catalysed by nucleoside-diphosphate kinase: J5U23_00027.

Reaction sequence 6 (genes listed for only part of it):
1) Uroporphyrinogen III => Precorrin 2. 2 S-Adenosyl-L-methionine + Uroporphyrinogen III <=> 2 S-Adenosyl-L-homocysteine + Precorrin 2 (R03194, EC 2.1.1.107). Catalysed by uroporphyrin-III C-methyltransferase: J5U23_00578, J5U23_01167.
2) Precorrin 2 => Sirohydrochlorin. Precorrin 2 + NAD+ <=> Sirohydrochlorin + NADH + H+ (R03947, EC 1.3.1.76). Catalysed by precorrin-2 dehydrogenase: J5U23_00079.
3) Sirohydrochlorin => Cobalt-sirohydrochlorin. Sirohydrochlorin + Cobalt ion <=> Cobalt-sirohydrochlorin + 2 H+ (R05807, EC 4.99.1.3). Catalysed by sirohydrochlorin cobaltochelatase: J5U23_03026.
4) Cobalt-sirohydrochlorin => Cobalt-factor III. Cobalt-sirohydrochlorin + S-Adenosyl-L-methionine <=> Cobalt-factor III + S-Adenosyl-L-homocysteine (R05808, EC 2.1.1.151). Catalysed by precorrin-2/cobalt-factor-2 C20-methyltransferase: J5U23_01103.
5) Cobalt-factor III => Cobalt-precorrin 4. S-Adenosyl-L-methionine + Cobalt-factor III + Reduced acceptor <=> S-Adenosyl-L-homocysteine + Cobalt-precorrin 4 + Acceptor (R11580, EC 2.1.1.272). Catalysed by precorrin-3B C17-methyltransferase / cobalt-factor III methyltransferase: J5U23_01106.
6) Cobalt-precorrin 4 => Cobalt-precorrin 5A. Cobalt-precorrin 4 + S-Adenosyl-L-methionine <=> Cobalt-precorrin 5A + S-Adenosyl-L-homocysteine (R05810, EC 2.1.1.271). Catalysed by precorrin-4/cobalt-precorrin-4 C11-methyltransferase: J5U23_01102.
7) Cobalt-precorrin 5A => Cobalt-precorrin 5B. Cobalt-precorrin 5A + H2O <=> Cobalt-precorrin 5B + Acetaldehyde (R07772, EC 3.7.1.12). Catalysed by cobalt-precorrin 5A hydrolase: J5U23_00123, J5U23_01101.
8) Cobalt-precorrin 5B => Cobalt-precorrin 6. Cobalt-precorrin 5B + S-Adenosyl-L-methionine <=> Cobalt-precorrin 6 + S-Adenosyl-L-homocysteine (R07773, EC 2.1.1.195). Catalysed by cobalt-precorrin-5B (C1)-methyltransferase: J5U23_01105.
9) Cobalt-precorrin 6 => Cobalt-dihydro-precorrin 6. Reaction R05812. No gene is listed for this step.
10) Cobalt-dihydro-precorrin 6 => Cobalt-precorrin 7. Cobalt-dihydro-precorrin 6 + S-Adenosyl-L-methionine <=> Cobalt-precorrin 7 + S-Adenosyl-L-homocysteine + CO2 (R07774, EC 2.1.1.196). Catalysed by cobalt-precorrin-6B (C15)-methyltransferase: J5U23_01104.
11) Cobalt-precorrin 7 => Cobalt-precorrin 8. Cobalt-precorrin 7 + S-Adenosyl-L-methionine <=> Cobalt-precorrin 8 + S-Adenosyl-L-homocysteine (R07775, EC 2.1.1.289). Catalysed by cobalt-precorrin-7 (C5)-methyltransferase: J5U23_01100.
12) Cobalt-precorrin 8 <=> Cobyrinate (R05814, EC 5.4.99.60). Catalysed by precorrin-8X/cobalt-precorrin-8 methylmutase: J5U23_01107.
13) Cobyrinate => Cob(II)yrinate a,c diamide. Cobyrinate + 2 L-Glutamine + 2 ATP + 2 H2O <=> Cob(II)yrinate a,c diamide + 2 L-Glutamate + 2 ADP + 2 Orthophosphate (R05815, EC 6.3.5.11). Catalysed by cobyrinic acid a,c-diamide synthase: J5U23_03031.

Reaction sequence 7 (genes listed for only part of it):
1) L-Glutamyl-tRNA(Glu) => (S)-4-Amino-5-oxopentanoate. L-Glutamyl-tRNA(Glu) + NADPH + H+ <=> (S)-4-Amino-5-oxopentanoate + tRNA(Glu) + NADP+ (R04109, EC 1.2.1.70). Catalysed by glutamyl-tRNA reductase: J5U23_00078.
2) (S)-4-Amino-5-oxopentanoate => 5-Aminolevulinate. 5-Aminolevulinate <=> (S)-4-Amino-5-oxopentanoate (R02272, EC 5.4.3.8). Catalysed by glutamate-1-semialdehyde 2,1-aminomutase: J5U23_00076.
3) 5-Aminolevulinate => Porphobilinogen. 2 5-Aminolevulinate <=> Porphobilinogen + 2 H2O (R00036, EC 4.2.1.24). Catalysed by porphobilinogen synthase: J5U23_00077.
4) Porphobilinogen => Hydroxymethylbilane. 4 Porphobilinogen + H2O <=> Hydroxymethylbilane + 4 Ammonia (R00084, EC 2.5.1.61). Catalysed by hydroxymethylbilane synthase: J5U23_00075.
5) Hydroxymethylbilane => Uroporphyrinogen III. Hydroxymethylbilane <=> Uroporphyrinogen III + H2O (R03165, EC 4.2.1.75). Catalysed by uroporphyrinogen-III synthase: J5U23_00074.
6) Uroporphyrinogen III => Precorrin 2. Reaction R03194 (J5U23_00578, J5U23_01167), as in step 1 of reaction sequence 6.
7) Precorrin 2 => Sirohydrochlorin. Reaction R03947 (J5U23_00079), as in step 2 of reaction sequence 6.
8) Sirohydrochlorin => Siroheme. Reaction R02864. No gene is listed for this step.

Reaction sequence 8 (genes listed for only part of it):
1) Uroporphyrinogen III => Precorrin 2. Reaction R03194 (J5U23_00578, J5U23_01167), as in step 1 of reaction sequence 6.
2) Precorrin 2 => Precorrin 3A. S-Adenosyl-L-methionine + Precorrin 2 <=> S-Adenosyl-L-homocysteine + Precorrin 3A + H+ (R03948, EC 2.1.1.130). Catalysed by precorrin-2/cobalt-factor-2 C20-methyltransferase: J5U23_01103.
3) Precorrin 3A => Precorrin 3B. Reaction R05217. No gene is listed for this step.
4) Precorrin 3B => Precorrin 4. S-Adenosyl-L-methionine + Precorrin 3B <=> S-Adenosyl-L-homocysteine + Precorrin 4 (R05180, EC 2.1.1.131). Catalysed by precorrin-3B C17-methyltransferase / cobalt-factor III methyltransferase: J5U23_01106.
5) Precorrin 4 => Precorrin 5. S-Adenosyl-L-methionine + Precorrin 4 <=> S-Adenosyl-L-homocysteine + Precorrin 5 (R05181, EC 2.1.1.133). Catalysed by precorrin-4/cobalt-precorrin-4 C11-methyltransferase: J5U23_01102.
6) Precorrin 5 => Precorrin 6X. Reaction R05219. No gene is listed for this step.
7) Precorrin 6X => Precorrin 6Y. Reaction R05150. No gene is listed for this step.
8) Precorrin 6Y => Precorrin 8X. Reaction R05149. No gene is listed for this step.
9) Precorrin 8X <=> Hydrogenobyrinate (R05177, EC 5.4.99.61). Catalysed by precorrin-8X/cobalt-precorrin-8 methylmutase: J5U23_01107.
10) Hydrogenobyrinate => Hydrogenobyrinate a,c diamide. Hydrogenobyrinate + 2 L-Glutamine + 2 ATP + 2 H2O <=> Hydrogenobyrinate a,c diamide + 2 Orthophosphate + 2 L-Glutamate + 2 ADP (R05224, EC 6.3.5.9). Catalysed by cobyrinic acid a,c-diamide synthase: J5U23_03031.
11) Hydrogenobyrinate a,c diamide => Cob(II)yrinate a,c diamide. Reaction R05227. No gene is listed for this step.

Reaction sequence 9 (genes listed for only part of it):
1) GTP => 2,5-Diamino-6-(5-phospho-D-ribosylamino)pyrimidin-4(3H)-one. Reaction R00425. No gene is listed for this step.
2) 2,5-Diamino-6-(5-phospho-D-ribosylamino)pyrimidin-4(3H)-one => 2,5-Diamino-6-(5-phospho-D-ribitylamino)pyrimidin-4(3H)-one. 2,5-Diamino-6-(5-phospho-D-ribosylamino)pyrimidin-4(3H)-one + NADH + H+ <=> 2,5-Diamino-6-(5-phospho-D-ribitylamino)pyrimidin-4(3H)-one + NAD+ (R09375, EC 1.1.1.302). Catalysed by 2,5-diamino-6-(ribosylamino)-4(3H)-pyrimidinone 5'-phosphate reductase: J5U23_02255. Alternatively: 2,5-Diamino-6-(5-phospho-D-ribosylamino)pyrimidin-4(3H)-one + NADPH + H+ <=> 2,5-Diamino-6-(5-phospho-D-ribitylamino)pyrimidin-4(3H)-one + NADP+ (R09376, EC 1.1.1.302). Catalysed by 2,5-diamino-6-(ribosylamino)-4(3H)-pyrimidinone 5'-phosphate reductase: J5U23_02255.
3) 2,5-Diamino-6-(5-phospho-D-ribitylamino)pyrimidin-4(3H)-one => 5-Amino-6-(5'-phospho-D-ribitylamino)uracil. Reaction R09377. No gene is listed for this step.
4) 5-Amino-6-(5'-phospho-D-ribitylamino)uracil => 5-Amino-6-(1-D-ribitylamino)uracil. Reaction R07280. No gene is listed for this step.
5) New starting compound: D-Ribulose 5-phosphate => L-3,4-Dihydroxybutan-2-one 4-phosphate. D-Ribulose 5-phosphate <=> L-3,4-Dihydroxybutan-2-one 4-phosphate + Formate (R07281, EC 4.1.99.12). Catalysed by 3,4-dihydroxy 2-butanone 4-phosphate synthase: J5U23_03033.
6) 5-Amino-6-(1-D-ribitylamino)uracil + L-3,4-Dihydroxybutan-2-one 4-phosphate => 6,7-Dimethyl-8-(D-ribityl)lumazine. 5-Amino-6-(1-D-ribitylamino)uracil + L-3,4-Dihydroxybutan-2-one 4-phosphate <=> 6,7-Dimethyl-8-(D-ribityl)lumazine + 2 H2O + Orthophosphate (R04457, EC 2.5.1.78). Catalysed by 6,7-dimethyl-8-ribityllumazine synthase: J5U23_03035.
7) 6,7-Dimethyl-8-(D-ribityl)lumazine => Riboflavin. 2 6,7-Dimethyl-8-(D-ribityl)lumazine <=> Riboflavin + 5-Amino-6-(1-D-ribitylamino)uracil (R00066, EC 2.5.1.9). Catalysed by riboflavin synthase: J5U23_03034.
8) Riboflavin => FMN. Reaction R00549. No gene is listed for this step.
9) FMN => FAD. Reaction R00161. No gene is listed for this step.

Reaction sequence 10 (genes listed for only part of it):
1) 3-Methyl-2-oxobutanoic acid => 2-Dehydropantoate. 5,10-Methylenetetrahydrofolate + 3-Methyl-2-oxobutanoic acid + H2O <=> Tetrahydrofolate + 2-Dehydropantoate (R01226, EC 2.1.2.11). Catalysed by 3-methyl-2-oxobutanoate hydroxymethyltransferase: J5U23_01200.
2) 2-Dehydropantoate => (R)-Pantoate. Reaction R02472. No gene is listed for this step.
3) (R)-Pantoate => (R)-4-Phosphopantoate. ATP + (R)-Pantoate <=> ADP + (R)-4-Phosphopantoate (R09378, EC 2.7.1.169). Catalysed by pantoate kinase: J5U23_01202.
4) (R)-4-Phosphopantoate => D-4'-Phosphopantothenate. ATP + (R)-4-Phosphopantoate + beta-Alanine <=> AMP + Diphosphate + D-4'-Phosphopantothenate (R09379, EC 6.3.2.36). Catalysed by 4-phosphopantoate---beta-alanine ligase: J5U23_01201.
5) D-4'-Phosphopantothenate => (R)-4'-Phosphopantothenoyl-L-cysteine. CTP + D-4'-Phosphopantothenate + L-Cysteine <=> CMP + Diphosphate + (R)-4'-Phosphopantothenoyl-L-cysteine (R04231, EC 6.3.2.5). Catalysed by phosphopantothenoylcysteine decarboxylase / phosphopantothenate---cysteine ligase: J5U23_00048.
6) (R)-4'-Phosphopantothenoyl-L-cysteine => Pantetheine 4'-phosphate. (R)-4'-Phosphopantothenoyl-L-cysteine <=> Pantetheine 4'-phosphate + CO2 (R03269, EC 4.1.1.36). Catalysed by phosphopantothenoylcysteine decarboxylase / phosphopantothenate---cysteine ligase: J5U23_00048.
7) Pantetheine 4'-phosphate => Dephospho-CoA. Reaction R03035. No gene is listed for this step.
8) Dephospho-CoA => CoA. GTP + Dephospho-CoA <=> GDP + CoA (R12608, EC 2.7.1.237). Catalysed by GTP-dependent dephospho-CoA kinase: J5U23_03020.

Reaction sequence 11 (genes listed for only part of it):
1) L-Aspartate => Iminoaspartate. L-Aspartate + Oxygen <=> Iminoaspartate + Hydrogen peroxide (R00481, EC 1.4.3.16). Catalysed by L-aspartate oxidase: J5U23_02482.
2) Iminoaspartate => Quinolinate. Quinolinate + 2 H2O + Orthophosphate <=> Iminoaspartate + Glycerone phosphate (R04292, EC 2.5.1.72). Catalysed by quinolinate synthase: J5U23_02481.
3) Quinolinate => Nicotinate D-ribonucleotide. Nicotinate D-ribonucleotide + Diphosphate + CO2 <=> Quinolinate + 5-Phospho-alpha-D-ribose 1-diphosphate (R03348, EC 2.4.2.19). Catalysed by nicotinate-nucleotide pyrophosphorylase (carboxylating): J5U23_02483.
4) Nicotinate D-ribonucleotide => Deamino-NAD+. Reaction R03005. No gene is listed for this step.
5) Deamino-NAD+ => NAD+. ATP + Deamino-NAD+ + Ammonia <=> AMP + Diphosphate + NAD+ (R00189, EC 6.3.1.5). Catalysed by NAD+ synthase: J5U23_00975.

Reaction sequence 12 (genes listed for only part of it):
1) Siroheme => 12,18-Didecarboxysiroheme. Reaction R12000. No gene is listed for this step.
2) 12,18-Didecarboxysiroheme <=> Fe-coproporphyrin III (R12001). Catalysed by Fe-coproporphyrin III synthase: J5U23_02100.
3) Fe-coproporphyrin III => Heme. Fe-coproporphyrin III + 2 S-Adenosyl-L-methionine <=> Heme + 2 CO2 + 2 5'-Deoxyadenosine + 2 L-Methionine (R12002, EC 1.3.98.6). Catalysed by AdoMet-dependent heme synthase: J5U23_02099.

Reaction sequence 13 (genes listed for only part of it):
1) Octanoyl-[acp] => [Lipoyl-carrier protein E2]-N6-octanoyl-L-lysine. Reaction R12427. No gene is listed for this step.
2) [Lipoyl-carrier protein E2]-N6-octanoyl-L-lysine => Enzyme N6-(dihydrolipoyl)lysine. [Lipoyl-carrier protein E2]-N6-octanoyl-L-lysine + [Fe-S] cluster scaffold protein carrying a [4Fe-4S]2+ cluster + 2 S-Adenosyl-L-methionine + 2 Reduced [2Fe-2S] ferredoxin + 8 H+ <=> Enzyme N6-(dihydrolipoyl)lysine + [Fe-S] cluster scaffold protein + 2 Hydrogen sulfide + 4 Fe2+ + 2 L-Methionine + 2 5'-Deoxyadenosine + 2 Oxidized [2Fe-2S] ferredoxin (R12423, EC 2.8.1.8). Catalysed by lipoyl synthase: J5U23_00336.
3) From the substrate of step 1: Octanoyl-[acp] => [Glycine cleavage system H]-N6-octanoyl-L-lysine. Reaction R12428. No gene is listed for this step.
4) [Glycine cleavage system H]-N6-octanoyl-L-lysine => Dihydrolipoylprotein. [Glycine cleavage system H]-N6-octanoyl-L-lysine + [Fe-S] cluster scaffold protein carrying a [4Fe-4S]2+ cluster + 2 S-Adenosyl-L-methionine + 2 Reduced [2Fe-2S] ferredoxin + 8 H+ <=> Dihydrolipoylprotein + [Fe-S] cluster scaffold protein + 2 Hydrogen sulfide + 4 Fe2+ + 2 L-Methionine + 2 5'-Deoxyadenosine + 2 Oxidized [2Fe-2S] ferredoxin (R12424, EC 2.8.1.8). Catalysed by lipoyl synthase: J5U23_00336.

Further reactions:
  L-Glutamate => L-Glutamyl-tRNA(Glu). tRNA(Glu) + L-Glutamate + ATP <=> L-Glutamyl-tRNA(Glu) + Diphosphate + AMP (R05578, EC 6.1.1.17). Catalysed by glutamyl-tRNA synthetase: J5U23_00158.
  3-Ketoglutaryl-[acp] methyl ester => 3-Hydroxyglutaryl-[acp] methyl ester. 3-Ketoglutaryl-[acp] methyl ester + NADPH + H+ <=> 3-Hydroxyglutaryl-[acp] methyl ester + NADP+ (R10116, EC 1.1.1.100). Catalysed by 3-oxoacyl-[acyl-carrier protein] reductase: J5U23_00370, J5U23_01080, J5U23_01094, J5U23_01285, J5U23_02501.
  3-Ketopimeloyl-[acp] methyl ester => 3-Hydroxypimeloyl-[acp] methyl ester. 3-Ketopimeloyl-[acp] methyl ester + NADPH + H+ <=> 3-Hydroxypimeloyl-[acp] methyl ester + NADP+ (R10120, EC 1.1.1.100). Catalysed by 3-oxoacyl-[acyl-carrier protein] reductase: J5U23_00370, J5U23_01080, J5U23_01094, J5U23_01285, J5U23_02501.
  Adenylyl-[sulfur-carrier protein] => Thiocarboxy-[sulfur-carrier protein]. [Enzyme]-S-sulfanylcysteine + Adenylyl-[sulfur-carrier protein] + Reduced acceptor <=> AMP + Thiocarboxy-[sulfur-carrier protein] + [Enzyme]-cysteine + Acceptor (R07461, EC 2.8.1.4). Catalysed by tRNA uracil 4-sulfurtransferase: J5U23_03105.
  Demethylmenaquinol => Menaquinol. Demethylmenaquinol + S-Adenosyl-L-methionine <=> Menaquinol + S-Adenosyl-L-homocysteine (R09736, EC 2.1.1.163). Catalysed by demethylmenaquinone methyltransferase / 2-methoxy-6-polyprenyl-1,4-benzoquinol methylase: J5U23_02149.
  4-Hydroxybenzoate + all-trans-Polyprenyl diphosphate => 4-Hydroxy-3-polyprenylbenzoate. all-trans-Polyprenyl diphosphate + 4-Hydroxybenzoate <=> 4-Hydroxy-3-polyprenylbenzoate + Diphosphate (R05000, EC 2.5.1.39). Catalysed by 4-hydroxybenzoate polyprenyltransferase: J5U23_00127.
  4-Hydroxy-3-polyprenylbenzoate => 2-Polyprenylphenol. 2-Polyprenylphenol + CO2 <=> 4-Hydroxy-3-polyprenylbenzoate (R04985, EC 4.1.1.98). Catalysed by 4-hydroxy-3-polyprenylbenzoate decarboxylase: J5U23_02593; flavin prenyltransferase: J5U23_03001.
  2-Methoxy-6-all-trans-polyprenyl-1,4-benzoquinol => 5-Methoxy-2-methyl-3-(all-trans-polyprenyl)benzene-1,4-diol. S-Adenosyl-L-methionine + 2-Methoxy-6-all-trans-polyprenyl-1,4-benzoquinol <=> S-Adenosyl-L-homocysteine + 5-Methoxy-2-methyl-3-(all-trans-polyprenyl)benzene-1,4-diol (R09737, EC 2.1.1.201). Catalysed by demethylmenaquinone methyltransferase / 2-methoxy-6-polyprenyl-1,4-benzoquinol methylase: J5U23_02149.
  Cob(II)yrinate a,c diamide => Adenosyl cobyrinate a,c diamide. 2 ATP + 2 Cob(II)yrinate a,c diamide + [Reduced NADPH---hemoprotein reductase] <=> 2 Triphosphate + 2 Adenosyl cobyrinate a,c diamide + [Oxidized NADPH---hemoprotein reductase] (R12184, EC 2.5.1.17). Catalysed by cob(I)alamin adenosyltransferase: J5U23_02812, J5U23_03063.
  Adenosyl cobyrinate a,c diamide => Adenosyl cobyrinate hexaamide. Adenosyl cobyrinate a,c diamide + 4 L-Glutamine + 4 ATP + 4 H2O <=> Adenosyl cobyrinate hexaamide + 4 L-Glutamate + 4 Orthophosphate + 4 ADP (R05225, EC 6.3.5.10). Catalysed by adenosylcobyric acid synthase: J5U23_00266.
  Adenosine-GDP-cobinamide + alpha-Ribazole => Cobamide coenzyme. Cobamide coenzyme + GMP <=> Adenosine-GDP-cobinamide + alpha-Ribazole (R05223, EC 2.7.8.26). Catalysed by adenosylcobinamide-GDP ribazoletransferase: J5U23_00265.
  D-Mannose 1-phosphate => GDP-mannose. GTP + D-Mannose 1-phosphate <=> Diphosphate + GDP-mannose (R00885, EC 2.7.7.13). Catalysed by mannose-1-phosphate guanylyltransferase: J5U23_03120.
  D-Glucose 1-phosphate => UDP-glucose. UTP + D-Glucose 1-phosphate <=> Diphosphate + UDP-glucose (R00289, EC 2.7.7.9). Catalysed by UTP--glucose-1-phosphate uridylyltransferase: J5U23_01447, J5U23_01517.
  UDP-glucose => UDP-glucuronate. UDP-glucose + H2O + 2 NAD+ <=> UDP-glucuronate + 2 NADH + 2 H+ (R00286, EC 1.1.1.22). Catalysed by UDPglucose 6-dehydrogenase: J5U23_01446, J5U23_01518.
  beta-D-Glucuronoside => D-Glucuronate. H2O + beta-D-Glucuronoside <=> D-Glucuronate + Alcohol (R01478, EC 3.2.1.31). Catalysed by beta-glucuronidase: J5U23_00448.
  Tetrahydrofolate => 5,10-Methylenetetrahydrofolate. 5,10-Methylenetetrahydrofolate + Glycine + H2O <=> Tetrahydrofolate + L-Serine (R00945, EC 2.1.2.1). Catalysed by glycine hydroxymethyltransferase: J5U23_02854.
  D-Ribose 5-phosphate + D-Glyceraldehyde 3-phosphate + L-Glutamine => Pyridoxal phosphate. D-Ribose 5-phosphate + D-Glyceraldehyde 3-phosphate + L-Glutamine <=> Pyridoxal phosphate + L-Glutamate + 3 H2O + Orthophosphate (R10089, EC 4.3.3.6). Catalysed by pyridoxal 5'-phosphate synthase pdxS subunit: J5U23_02828; pyridoxal 5'-phosphate synthase pdxT subunit: J5U23_02827.
  Phylloquinone => Phylloquinol. Phylloquinone + NADH + H+ <=> Phylloquinol + NAD+ (R03816, EC 1.6.5.2). Catalysed by NAD(P)H dehydrogenase (quinone): J5U23_00339.
  Heme => Heme O. Heme + H2O + trans,trans-Farnesyl diphosphate <=> Heme O + Diphosphate (R07411, EC 2.5.1.141). Catalysed by heme o synthase: J5U23_02752.
  GTP => 7,8-Dihydroneopterin 3'-triphosphate. GTP + H2O <=> 7,8-Dihydroneopterin 3'-triphosphate + Formate (R00424, EC 3.5.4.16). Catalysed by GTP cyclohydrolase IA: J5U23_03075.
  4-Methyl-5-(2-phosphooxyethyl)thiazole + 4-Amino-5-hydroxymethyl-2-methylpyrimidine diphosphate => Thiamin monophosphate. 4-Amino-5-hydroxymethyl-2-methylpyrimidine diphosphate + 4-Methyl-5-(2-phosphooxyethyl)thiazole <=> Diphosphate + Thiamin monophosphate (R03223, EC 2.5.1.3). Catalysed by hydroxymethylpyrimidine kinase / phosphomethylpyrimidine kinase / thiamine-phosphate diphosphorylase: J5U23_01206; thiamine-phosphate diphosphorylase: J5U23_00209.
  Menaquinone => Menaquinol. Menaquinone + H+ + NADH <=> Menaquinol + NAD+ (R02964, EC 1.6.5.2). Catalysed by NAD(P)H dehydrogenase (quinone): J5U23_00339.
  NAD+ => NADP+. ATP + NAD+ <=> ADP + NADP+ (R00104, EC 2.7.1.23). Catalysed by NAD+ kinase: J5U23_01028.
  Thiamine => 5-(2-Hydroxyethyl)-4-methylthiazole + 4-Amino-5-hydroxymethyl-2-methylpyrimidine. Thiamine + H2O <=> 4-Amino-5-hydroxymethyl-2-methylpyrimidine + 5-(2-Hydroxyethyl)-4-methylthiazole + H+ (R02133, EC 3.5.99.2). Catalysed by thiaminase (transcriptional activator TenA): J5U23_00895, J5U23_01016.
  4-Amino-5-hydroxymethyl-2-methylpyrimidine => 4-Amino-2-methyl-5-(phosphooxymethyl)pyrimidine. ATP + 4-Amino-5-hydroxymethyl-2-methylpyrimidine <=> ADP + 4-Amino-2-methyl-5-(phosphooxymethyl)pyrimidine (R03471, EC 2.7.1.49). Catalysed by hydroxymethylpyrimidine kinase / phosphomethylpyrimidine kinase / thiamine-phosphate diphosphorylase: J5U23_01206.
  Enzyme N6-(dihydrolipoyl)lysine <=> Enzyme N6-(lipoyl)lysine. Enzyme N6-(dihydrolipoyl)lysine + NAD+ <=> Enzyme N6-(lipoyl)lysine + NADH + H+ (R07618, EC 1.8.1.4). Catalysed by dihydrolipoyl dehydrogenase: J5U23_00930, J5U23_01761, J5U23_01872, J5U23_02359.
  L-Methionine => S-Adenosyl-L-methionine. Orthophosphate + Diphosphate + S-Adenosyl-L-methionine <=> ATP + L-Methionine + H2O (R00177, EC 2.5.1.6). Catalysed by S-adenosylmethionine synthetase: J5U23_00058.
  Nicotinate => Nicotinate D-ribonucleotide. Nicotinate D-ribonucleotide + Diphosphate + ADP + Orthophosphate <=> Nicotinate + 5-Phospho-alpha-D-ribose 1-diphosphate + ATP + H2O + H+ (R01724, EC 6.3.4.21). Catalysed by nicotinate phosphoribosyltransferase: J5U23_03085.
  Cob(I)alamin => Cobamide coenzyme. ATP + Cob(I)alamin <=> Triphosphate + Cobamide coenzyme (R01492, EC 2.5.1.17). Catalysed by cob(I)alamin adenosyltransferase: J5U23_02812, J5U23_03063.
  5,6,7,8-Tetrahydromethanopterin => Tetrahydrosarcinapterin. ATP + 5,6,7,8-Tetrahydromethanopterin + L-Glutamate <=> ADP + Orthophosphate + Tetrahydrosarcinapterin (R09594, EC 6.3.2.33). Catalysed by tetrahydromethanopterin:alpha-L-glutamate ligase: J5U23_01141.
  Reduced FMN => Dimethylbenzimidazole. Reduced FMN + Oxygen <=> Dimethylbenzimidazole + D-Erythrose 4-phosphate + H2O (R09083, EC 1.13.11.79). Catalysed by 5,6-dimethylbenzimidazole synthase: J5U23_00925.

This pathway is Biosynthesis of cofactors - Saccharolobus shibatae.
KEGG pathway sshi01240
Class: Pathway map

Modules complete in this genome:
  Adenine ribonucleotide biosynthesis, IMP => ADP,ATP (M00049)
  De novo pyrimidine biosynthesis, glutamine (+ PRPP) => UMP (M00051)
  Pyrimidine ribonucleotide biosynthesis, UMP => UDP/UTP,CDP/CTP (M00052)
  Molybdenum cofactor biosynthesis, GTP => molybdenum cofactor (M00880)
  Pyridoxal phosphate biosynthesis, R5P + glyceraldehyde-3P + glutamine => pyridoxal-P (M00916)
  Thiamine biosynthesis, archaea, AIR (+ NAD+) => TMP/TPP (M00896)
